One subsystem of M_barkeri_model_iMG746 (PhysiCelldFBA/dfba_sbml_models), a genome-scale metabolic model of an organism or community that the file does not name: 17 reactions and 5 genes.

1. beta ribofuranosylaminobenzene 5 phosphate synthase
   4-Aminobenzoate + H + 5-Phospho-alpha-D-ribose-1-diphosphate => 4-B-D-ribofuranosyl-aminobenzene-5-phosphate + CO2 + Diphosphate  (cytoplasm)
   Genes: Mbar_A0806 or Mbar_A1222

2. 7 8 dihydropteroate synthase methanopterin
   6-hydroxymethyl-dihydropterin-pyrophosphate + 4-B-D-ribofuranosyl-aminobenzene-5-phosphate + H => 7-8-dihydropterin-6-ylmethyl-4-B-D-ribofuranosyl-aminobenzene-5-phosphate + Diphosphate  (cytoplasm)
   Genes: Mbar_A1077 or Mbar_A2125

3. tetrahydromethanopterin synthesis reaction 9
   7-8-dihydropterin-6-ylmethyl-4-B-D-ribofuranosyl-aminobenzene-5-phosphate + coenzyme-ferredoxin-420-2-reduced => 7-8-dihydropterin-6-ylmethyl-1-4-aminophenyl-1-deoxy-D-ribitol-5-phosphate + coenzyme-ferredoxin-420-2-oxidized + H  (cytoplasm)

4. tetrahydromethanopterin synthesis reaction 10
   7-8-dihydropterin-6-ylmethyl-1-4-aminophenyl-1-deoxy-D-ribitol-5-phosphate + H2O => 7-8-dihydropterin-6-ylmethyl-1-4-aminophenyl-1-deoxy-D-ribitol + Phosphate  (cytoplasm)

5. tetrahydromethanopterin synthesis reaction 11
   7-8-dihydropterin-6-ylmethyl-1-4-aminophenyl-1-deoxy-D-ribitol + 5-Phospho-alpha-D-ribose-1-diphosphate <=> 7-8-dihydropterin-6-ylmethyl-1-4-aminophenyl-1-deoxy-5-1-A-D-ribofuranosyl-5-phosphate-D-ribitol + Diphosphate  (cytoplasm)

6. tetrahydromethanopterin synthesis reaction 12
   ATP + 7-8-dihydropterin-6-ylmethyl-1-4-aminophenyl-1-deoxy-5-1-A-D-ribofuranosyl-5-phosphate-D-ribitol => ADP + 7-8-dihydropterin-6-ylmethyl-1-4-aminophenyl-1-deoxy-5-1-A-D-ribofuranosyl-5-diphosphate-D-ribitol  (cytoplasm)

7. tetrahydromethanopterin synthesis reaction 13
   ATP + 7-8-dihydropterin-6-ylmethyl-1-4-aminophenyl-1-deoxy-5-1-A-D-ribofuranosyl-5-diphosphate-D-ribitol => ADP + 7-8-dihydropterin-6-ylmethyl-1-4-aminophenyl-1-deoxy-5-1-A-D-ribofuranosyl-5-triphosphate-D-ribitol  (cytoplasm)

8. tetrahydromethanopterin synthesis reaction 14
   S-2-Hydroxyglutarate + 7-8-dihydropterin-6-ylmethyl-1-4-aminophenyl-1-deoxy-5-1-A-D-ribofuranosyl-5-triphosphate-D-ribitol => didemethylated-7-8-dihydromethanopterin + Diphosphate  (cytoplasm)

9. tetrahydromethanopterin synthesis reaction 15
   S-Adenosyl-L-methionine + didemethylated-7-8-dihydromethanopterin => S-Adenosyl-L-homocysteine + H + monomethylated-7-8-dihydromethanoterin  (cytoplasm)

10. tetrahydromethanopterin synthesis reaction 16
   S-Adenosyl-L-methionine + monomethylated-7-8-dihydromethanoterin => S-Adenosyl-L-homocysteine + 7-8-dihydromethanopterin + H  (cytoplasm)

11. dihydromethanoterin reductase
   coenzyme-ferredoxin-420-2-reduced + 7-8-dihydromethanopterin => coenzyme-ferredoxin-420-2-oxidized + 5-6-7-8-tetrahydromethanopterin + H  (cytoplasm)

12. tetrahydromethanopterin glutamate lyase ATP
   ATP + L-Glutamate + 5-6-7-8-tetrahydromethanopterin => ADP + tetrahydrosarcinapterin + H + Phosphate  (cytoplasm)
   Genes: Mbar_A3203

13. tetrahydromethanopterin glutamate lyase GTP
   L-Glutamate + GTP + 5-6-7-8-tetrahydromethanopterin => GDP + tetrahydrosarcinapterin + H + Phosphate  (cytoplasm)
   Genes: Mbar_A3203

14. 7 8 dihydronepterin 2 3 cyclicphosphate hydrolase
   7-8-dihydronepterin-2-3-cyclicphosphate + H2O => Dihydroneopterin-monophosphate + H  (cytoplasm)

15. Dihydroneopterin monophosphate dephosphorylase, EC 3.6.1, 3.6.1.-
   Dihydroneopterin-monophosphate + H2O => Dihydroneopterin + Phosphate  (cytoplasm)

16. dihydroneopterin aldolase
   Dihydroneopterin => 6-hydroxymethyl-dihydropterin + Glycolaldehyde + H  (cytoplasm)

17. 6 hydroxymethyl dihydropterin pyrophosphokinase, EC 2.7.6.3
   6-hydroxymethyl-dihydropterin + ATP => 6-hydroxymethyl-dihydropterin-pyrophosphate + AMP + H  (cytoplasm)

Subsystem: Tetrahydramethanopterin Biosynthesis